SRR9206455.asm1 (Gibbons-Lab/2021_microbiome_course_data): Fatty acid synthesis
Organism: an organism or community that the file does not name
4 reactions and 6 genes.
The model file names no subsystems; reactions are grouped by the subsystem or pathway that their identifiers have in BiGG, VMH, KEGG or MetaCyc, so a group may be only a fragment of its pathway.

- Dodecanoyl-ACP (n-C12:0ACP) + 2 H+ + Malonyl-[acyl-carrier protein] + NADPH => Acyl carrier protein + CO2 + H2O + NADP+ + Cis-tetradec-7-enoyl-[acyl-carrier protein] (n-C14:1) in the cytosol. Fatty acid biosynthesis (n-C14:1), encoded by (k141_16_8 and k141_18_20 and k141_30_2) or (k141_16_8 and k141_18_20 and k141_30_2 and k141_47_57).
- Acetyl-CoA + 23 H+ + 8 Malonyl CoA + 16 NADPH => 8 CO2 + 9 CoA + 7 H2O + 16 NADP+ + Octadecanoate (n-C18:0) in the cytosol. B-ketoacyl synthetase (octadecanoate) (EC 2.3.1.41), encoded by (k141_14_130 and k141_16_8 and k141_30_2 and k141_47_57) or (k141_14_130 and k141_16_8 and k141_30_2 and k141_46_411 and k141_47_57).
- Acetyl-CoA + 22 H+ + 8 Malonyl CoA + 15 NADPH => 8 CO2 + 9 CoA + 7 H2O + 15 NADP+ + Octadecenoate (n-C18:1) in the cytosol. B-ketoacyl synthetase (n-C18:1), encoded by (k141_14_130 and k141_16_8 and k141_30_2 and k141_47_57) or (k141_14_130 and k141_16_8 and k141_30_2 and k141_46_411 and k141_47_57).
- Acetyl-CoA + 19 H+ + 7 Malonyl CoA + 13 NADPH => 7 CO2 + 8 CoA + 6 H2O + Hexadecenoate (n-C16:1) + 13 NADP+ in the cytosol. B-ketoacyl synthetase (n-C16:1), encoded by (k141_14_130 and k141_16_8 and k141_30_2 and k141_47_57) or (k141_14_130 and k141_16_8 and k141_30_2 and k141_46_411 and k141_47_57).

Genes: k141_16_8, k141_18_20, k141_30_2, k141_47_57, k141_14_130, k141_46_411